A KEGG organism pathway
Organism: Escherichia coli K-12 W3110 (Prokaryotes > Bacteria > Enterobacteria > Escherichia)
Derived from the reference map by orthology, which does not show that the pathway is active here.

Genes
* nohB (JW0549): DNA packaging protein [K22014]
* nohA (JW1541): predicted packaging protein [K22014]
* tfaQ (JW1539): predicted tail fibre assembly protein [K26980]

The pathway described above: Virion - Bacteriophage lambda - Escherichia coli K-12 W3110
KEGG pathway ecj03258
Class: Genetic Information Processing > Information processing in viruses
